Amino Acid Metabolism in Varibaculum cambriense DSM 15806
Subsystem of EMBL GEMs Varibaculum cambriense DSM 15806, a genome-scale metabolic model of Varibaculum cambriense DSM 15806. It holds 3 reactions and 5 genes.
The model file names no subsystems; reactions are grouped by the subsystem or pathway that their identifiers have in BiGG, VMH, KEGG or MetaCyc, so a group may be only a fragment of its pathway.

- Glyceraldehyde 3-phosphate + L-Glutamine + Alpha-D-Ribose 5-phosphate → L-Glutamate + H+ + 3 H2O + Phosphate + Pyridoxal 5'-phosphate in the cytosol. Pyridoxal-5-phosphate synthase, encoded by pdxS and pdxT.
- N2-Acetyl-L-ornithine + L-Glutamate ⇌ N-Acetyl-L-glutamate + Ornithine in the cytosol. Ornithine transacetylase (EC 2.3.1.35), encoded by F605_RS0101235 or argJ.
- L-Glutamate 5-semialdehyde + H2O + NAD+ → L-Glutamate + 2 H+ + NADH in the cytosol. PUTA3 (EC 1.2.1.88), encoded by F605_RS0103045.

Genes: F605_RS0101235, argJ, pdxS, pdxT, F605_RS0103045